Cardiolipin Biosynthesis CL(22:6(4Z,7Z,10Z,13Z,16Z,19Z)/16:0/22:6(4Z,7Z,10Z,13Z,16Z,19Z)/20:4(5Z,8Z,11Z,14Z)) (SMP0095632, PW096653)

Organism: Rattus norvegicus
Category: Metabolic

Summary:
Cardiolipin (CL) is an important component of the inner mitochondrial membrane where it constitutes about 20% of the total lipid composition. It is essential for the optimal function of numerous enzymes that are involved in mitochondrial energy metabolism (Wikipedia). Cardiolipin biosynthesis occurs mainly in the mitochondria, but there also exists an alternative synthesis route for CDP-diacylglycerol that takes place in the endoplasmic reticulum. This second route may supplement this pathway. All membrane-localized enzymes are coloured dark green in the image. First, dihydroxyacetone phosphate (or glycerone phosphate) from glycolysis is used by the cytosolic enzyme glycerol-3-phosphate dehydrogenase [NAD(+)] to synthesize sn-glycerol 3-phosphate. Second, the mitochondrial outer membrane enzyme glycerol-3-phosphate acyltransferase esterifies an acyl-group to the sn-1 position of sn-glycerol 3-phosphate to form 1-acyl-sn-glycerol 3-phosphate (lysophosphatidic acid or LPA). Third, the enzyme 1-acyl-sn-glycerol-3-phosphate acyltransferase converts LPA into phosphatidic acid (PA or 1,2-diacyl-sn-glycerol 3-phosphate) by esterifying an acyl-group to the sn-2 position of the glycerol backbone. PA is then transferred to the inner mitochondrial membrane to continue cardiolipin synthesis. Fourth, magnesium-dependent phosphatidate cytidylyltransferase catalyzes the conversion of PA into CDP-diacylglycerol. Fifth, CDP-diacylglycerol--glycerol-3-phosphate 3-phosphatidyltransferase synthesizes phosphatidylglycerophosphate (PGP). Sixth, phosphatidylglycerophosphatase and protein-tyrosine phosphatase dephosphorylates PGP to form phosphatidylglycerol (PG). Last, cardiolipin synthase catalyzes the synthesis of cardiolipin by transferring a phosphatidyl group from a second CDP-diacylglycerol to PG. It requires a divalent metal cation cofactor.

Reactions:
1. NADH + Dihydroxyacetone phosphate + Hydrogen Ion => NAD + Glycerol 3-phosphate; catalyst: Glycerol-3-phosphate dehydrogenase [NAD(+)], cytoplasmic (Gpd1l)
2. Docosahexaenoyl-CoA + Glycerol 3-phosphate => Coenzyme A + LPA(22:6(4Z,7Z,10Z,13Z,16Z,19Z)/0:0); catalyst: Glycerol-3-phosphate acyltransferase 2, mitochondrial (Gpat2)
3. Palmityl-CoA + LPA(22:6(4Z,7Z,10Z,13Z,16Z,19Z)/0:0) => Coenzyme A + PA(22:6(4Z,7Z,10Z,13Z,16Z,19Z)/16:0); catalyst: 1-acylglycerol-3-phosphate O-acyltransferase 1
4. Transport: PA(22:6(4Z,7Z,10Z,13Z,16Z,19Z)/16:0) [Mitochondrial Outer Membrane] => PA(22:6(4Z,7Z,10Z,13Z,16Z,19Z)/16:0) [Mitochondrial Inner Membrane]
5. Cytidine triphosphate + PA(22:6(4Z,7Z,10Z,13Z,16Z,19Z)/16:0) => Pyrophosphate + CDP-DG(22:6(4Z,7Z,10Z,13Z,16Z,19Z)/16:0); catalyst: Phosphatidate cytidylyltransferase (Cds2); EC 2.7.7.41
6. CDP-DG(22:6(4Z,7Z,10Z,13Z,16Z,19Z)/16:0) + Glycerol 3-phosphate => Cytidine monophosphate + PGP(22:6(4Z,7Z,10Z,13Z,16Z,19Z)/16:0); catalyst: CDP-diacylglycerol--glycerol-3-phosphate 3-phosphatidyltransferase (Pgs1); EC 2.7.8.5
7. Water + PGP(22:6(4Z,7Z,10Z,13Z,16Z,19Z)/16:0) => Phosphate + PG(22:6(4Z,7Z,10Z,13Z,16Z,19Z)/16:0); catalyst: Phosphatidylglycerophosphatase and protein-tyrosine phosphatase 1 (Ptpmt1)
8. CDP-DG(22:6(4Z,7Z,10Z,13Z,16Z,19Z)/20:4(5Z,8Z,11Z,14Z)) + PG(22:6(4Z,7Z,10Z,13Z,16Z,19Z)/16:0) => Cytidine monophosphate + CL(22:6(4Z,7Z,10Z,13Z,16Z,19Z)/16:0/22:6(4Z,7Z,10Z,13Z,16Z,19Z)/20:4(5Z,8Z,11Z,14Z)); catalyst: Cardiolipin synthase (CMP-forming) (Crls1)

Linked pathways:
Glycolysis via Dihydroxyacetone phosphate

Proteins:
Phosphatidate cytidylyltransferase (Cds2, G3V8W2); Phosphatidylglycerophosphatase and protein-tyrosine phosphatase 1 (Ptpmt1, G3V7B6); CDP-diacylglycerol--glycerol-3-phosphate 3-phosphatidyltransferase (Pgs1, D4A5W8); Cardiolipin synthase (CMP-forming) (Crls1, Q5U2V5); Glycerol-3-phosphate dehydrogenase [NAD(+)] (Gpd1l, D3ZAP9); Glycerol-3-phosphate acyltransferase 2, mitochondrial (Gpat2, D3ZI76); 1-acylglycerol-3-phosphate O-acyltransferase 1

Metabolites:
CDP-DG(22:6(4Z,7Z,10Z,13Z,16Z,19Z)/16:0); CDP-DG(22:6(4Z,7Z,10Z,13Z,16Z,19Z)/20:4(5Z,8Z,11Z,14Z)); CL(22:6(4Z,7Z,10Z,13Z,16Z,19Z)/16:0/22:6(4Z,7Z,10Z,13Z,16Z,19Z)/20:4(5Z,8Z,11Z,14Z)); Coenzyme A; Cytidine monophosphate; Cytidine triphosphate; Dihydroxyacetone phosphate; Docosahexaenoyl-CoA; Glycerol 3-phosphate; Hydrogen Ion; LPA(22:6(4Z,7Z,10Z,13Z,16Z,19Z)/0:0); NAD; NADH; PA(22:6(4Z,7Z,10Z,13Z,16Z,19Z)/16:0); PG(22:6(4Z,7Z,10Z,13Z,16Z,19Z)/16:0); PGP(22:6(4Z,7Z,10Z,13Z,16Z,19Z)/16:0); Palmityl-CoA; Phosphate; Pyrophosphate; Water